Lactobacillus rhamnosus strain 24 (Tjmoutinho/Lactobacillus): Pentose phosphate pathway
Organism: Lacticaseibacillus rhamnosus
18 reactions and 23 genes.
The model file names no subsystems; reactions are grouped by the subsystem or pathway that their identifiers have in BiGG, VMH, KEGG or MetaCyc, so a group may be only a fragment of its pathway.

1. beta-D-Glucose:NAD+ 1-oxoreductase, EC 1.1.1.118, 1.1.1.47
   NAD + beta-D-Glucose <=> NADH + H+ + Gluconolactone  (cytosol)
   Genes: 47715__SBML_DOTCSBML_DOT__peg_._756 or 47715__SBML_DOTCSBML_DOT__peg_._756

2. beta-D-Glucose:NADP+ 1-oxoreductase, EC 1.1.1.119, 1.1.1.47
   NADP + beta-D-Glucose <=> NADPH + H+ + Gluconolactone  (cytosol)
   Genes: 47715__SBML_DOTCSBML_DOT__peg_._756 or 47715__SBML_DOTCSBML_DOT__peg_._756

3. ATP:D-ribose 5-phosphotransferase, EC 2.7.1.15
   ATP + D-Ribose <=> ADP + H+ + ribose-5-phosphate  (cytosol)
   Genes: 47715__SBML_DOTCSBML_DOT__peg_._2102

4. ATP:D-ribose-5-phosphate diphosphotransferase, EC 2.7.6.1
   ATP + ribose-5-phosphate <=> AMP + H+ + PRPP  (cytosol)
   Genes: 47715__SBML_DOTCSBML_DOT__peg_._2508 or 47715__SBML_DOTCSBML_DOT__peg_._2688

5. D-Ribose 1,5-phosphomutase, EC 5.4.2.2, 5.4.2.7
   Ribose 1-phosphate <=> ribose-5-phosphate  (cytosol)
   Genes: 47715__SBML_DOTCSBML_DOT__peg_._2073 or 47715__SBML_DOTCSBML_DOT__peg_._560

6. ATP:2-dehydro-3-deoxy-D-gluconate 6-phosphotransferase, EC 2.7.1.178, 2.7.1.45
   ATP + 2-keto-3-deoxygluconate <=> ADP + H+ + 2-Keto-3-deoxy-6-phosphogluconate  (cytosol)
   Genes: 47715__SBML_DOTCSBML_DOT__peg_._2095 or 47715__SBML_DOTCSBML_DOT__peg_._431

7. 2-dehydro-3-deoxy-D-gluconate-6-phosphate D-glyceraldehyde-3-phosphate-lyase, EC 4.1.2.-, 4.1.2.14
   2-Keto-3-deoxy-6-phosphogluconate <=> Pyruvate + Glyceraldehyde3-phosphate  (cytosol)
   Genes: (47715__SBML_DOTCSBML_DOT__peg_._1047 or 47715__SBML_DOTCSBML_DOT__peg_._1055 or 47715__SBML_DOTCSBML_DOT__peg_._2833) and (47715__SBML_DOTCSBML_DOT__peg_._1055 or 47715__SBML_DOTCSBML_DOT__peg_._2833)

8. sedoheptulose-7-phosphate:D-glyceraldehyde-3-phosphate glyceronetransferase, EC 2.2.1.2
   Glyceraldehyde3-phosphate + Sedoheptulose7-phosphate <=> D-fructose-6-phosphate + D-Erythrose4-phosphate  (cytosol)
   Genes: 47715__SBML_DOTCSBML_DOT__peg_._2615

9. 2-deoxy-D-ribose-5-phosphate acetaldehyde-lyase (D-glyceraldehyde-3-phosphate-forming), EC 4.1.2.4
   deoxyribose-5-phosphate <=> Acetaldehyde + Glyceraldehyde3-phosphate  (cytosol)
   Genes: 47715__SBML_DOTCSBML_DOT__peg_._2074

10. ATP:(R)-glycerate 2-phosphotransferase, EC 2.7.1.-, 2.7.1.165, 2.7.1.31
   ATP + Glycerate <=> ADP + H+ + 2-Phospho-D-glycerate  (cytosol)
   Genes: 47715__SBML_DOTCSBML_DOT__peg_._346

11. 2-Deoxy-D-ribose 1-phosphate 1,5-phosphomutase, EC 5.4.2.7
   deoxyribose-1-phosphate <=> deoxyribose-5-phosphate  (cytosol)
   Genes: 47715__SBML_DOTCSBML_DOT__peg_._2073

12. Deoxyribokinase, EC 2.7.1.15
   ADP + H+ + deoxyribose-5-phosphate <=> ATP + Thyminose  (cytosol)
   Genes: 47715__SBML_DOTCSBML_DOT__peg_._2102

13. ATP:D-Gluconate 6-phosphotransferase, EC 2.7.1.12
   ATP + GLCN <=> ADP + H+ + 6-Phospho-D-gluconate  (cytosol)
   Genes: 47715__SBML_DOTCSBML_DOT__peg_._859 or 47715__SBML_DOTCSBML_DOT__peg_._859

14. 6-Phospho-D-gluconate:NADP+ 2-oxidoreductase (decarboxylating), EC 1.1.1.351, 1.1.1.44
   NADP + 6-Phospho-D-gluconate => NADPH + CO2 + D-Ribulose5-phosphate  (cytosol)
   Genes: 47715__SBML_DOTCSBML_DOT__peg_._2429 or 47715__SBML_DOTCSBML_DOT__peg_._861

15. D-Ribulose-5-phosphate 3-epimerase, EC 5.1.3.1
   D-Ribulose5-phosphate <=> D-Xylulose5-phosphate  (cytosol)
   Genes: 47715__SBML_DOTCSBML_DOT__peg_._42 or (47715__SBML_DOTCSBML_DOT__peg_._1010 or 47715__SBML_DOTCSBML_DOT__peg_._2228)

16. D-Xylulose 5-phosphate D-glyceraldehyde-3-phosphate-lyase (adding phosphate; acetyl-phosphate-forming), EC 4.1.2.22, 4.1.2.9
   Phosphate + D-Xylulose5-phosphate => H2O + Glyceraldehyde3-phosphate + Acetylphosphate  (cytosol)
   Genes: 47715__SBML_DOTCSBML_DOT__peg_._935

17. beta-D-Glucose-6-phosphate:NADP+ 1-oxoreductase, EC 1.1.1.49
   NADP + beta-D-Glucose 6-phosphate <=> NADPH + H+ + 6-phospho-D-glucono-1-5-lactone  (cytosol)
   Genes: 47715__SBML_DOTCSBML_DOT__peg_._1942

18. 6-Phospho-D-glucono-1,5-lactone lactonohydrolase, EC 3.1.1.31
   H2O + 6-phospho-D-glucono-1-5-lactone => H+ + 6-Phospho-D-gluconate  (cytosol)
   Genes: 47715__SBML_DOTCSBML_DOT__peg_._644

Genes: 47715__SBML_DOTCSBML_DOT__peg_._756, 47715__SBML_DOTCSBML_DOT__peg_._1047, 47715__SBML_DOTCSBML_DOT__peg_._1055, 47715__SBML_DOTCSBML_DOT__peg_._2833, 47715__SBML_DOTCSBML_DOT__peg_._2102, 47715__SBML_DOTCSBML_DOT__peg_._2095, 47715__SBML_DOTCSBML_DOT__peg_._431, 47715__SBML_DOTCSBML_DOT__peg_._42, 47715__SBML_DOTCSBML_DOT__peg_._1010, 47715__SBML_DOTCSBML_DOT__peg_._2228, 47715__SBML_DOTCSBML_DOT__peg_._346, 47715__SBML_DOTCSBML_DOT__peg_._644, 47715__SBML_DOTCSBML_DOT__peg_._2615, 47715__SBML_DOTCSBML_DOT__peg_._2073, 47715__SBML_DOTCSBML_DOT__peg_._2074, 47715__SBML_DOTCSBML_DOT__peg_._2508, 47715__SBML_DOTCSBML_DOT__peg_._2688, 47715__SBML_DOTCSBML_DOT__peg_._2429, 47715__SBML_DOTCSBML_DOT__peg_._861, 47715__SBML_DOTCSBML_DOT__peg_._935, 47715__SBML_DOTCSBML_DOT__peg_._859, 47715__SBML_DOTCSBML_DOT__peg_._1942, 47715__SBML_DOTCSBML_DOT__peg_._560